Cardiolipin Biosynthesis CL(18:2(9Z,12Z)/20:4(5Z,8Z,11Z,14Z)/22:5(4Z,7Z,10Z,13Z,16Z)/18:2(9Z,12Z)) (SMP0094937, PW095958)

Organism: Rattus norvegicus
Category: Metabolic

Summary
Cardiolipin (CL) is an important component of the inner mitochondrial membrane where it constitutes about 20% of the total lipid composition. It is essential for the optimal function of numerous enzymes that are involved in mitochondrial energy metabolism (Wikipedia). Cardiolipin biosynthesis occurs mainly in the mitochondria, but there also exists an alternative synthesis route for CDP-diacylglycerol that takes place in the endoplasmic reticulum. This second route may supplement this pathway. All membrane-localized enzymes are coloured dark green in the image. First, dihydroxyacetone phosphate (or glycerone phosphate) from glycolysis is used by the cytosolic enzyme glycerol-3-phosphate dehydrogenase [NAD(+)] to synthesize sn-glycerol 3-phosphate. Second, the mitochondrial outer membrane enzyme glycerol-3-phosphate acyltransferase esterifies an acyl-group to the sn-1 position of sn-glycerol 3-phosphate to form 1-acyl-sn-glycerol 3-phosphate (lysophosphatidic acid or LPA). Third, the enzyme 1-acyl-sn-glycerol-3-phosphate acyltransferase converts LPA into phosphatidic acid (PA or 1,2-diacyl-sn-glycerol 3-phosphate) by esterifying an acyl-group to the sn-2 position of the glycerol backbone. PA is then transferred to the inner mitochondrial membrane to continue cardiolipin synthesis. Fourth, magnesium-dependent phosphatidate cytidylyltransferase catalyzes the conversion of PA into CDP-diacylglycerol. Fifth, CDP-diacylglycerol--glycerol-3-phosphate 3-phosphatidyltransferase synthesizes phosphatidylglycerophosphate (PGP). Sixth, phosphatidylglycerophosphatase and protein-tyrosine phosphatase dephosphorylates PGP to form phosphatidylglycerol (PG). Last, cardiolipin synthase catalyzes the synthesis of cardiolipin by transferring a phosphatidyl group from a second CDP-diacylglycerol to PG. It requires a divalent metal cation cofactor.

Proteins
Phosphatidate cytidylyltransferase (Cds2, G3V8W2); Phosphatidylglycerophosphatase and protein-tyrosine phosphatase 1 (Ptpmt1, G3V7B6); CDP-diacylglycerol--glycerol-3-phosphate 3-phosphatidyltransferase (Pgs1, D4A5W8); Cardiolipin synthase (CMP-forming) (Crls1, Q5U2V5); Glycerol-3-phosphate dehydrogenase [NAD(+)] (Gpd1l, D3ZAP9); Glycerol-3-phosphate acyltransferase 2, mitochondrial (Gpat2, D3ZI76); 1-acylglycerol-3-phosphate O-acyltransferase 1

Metabolites
Arachidonyl-CoA; CDP-DG(18:2(9Z,12Z)/20:4(5Z,8Z,11Z,14Z)); CDP-DG(22:5(4Z,7Z,10Z,13Z,16Z)/18:2(9Z,12Z)); CL(18:2(9Z,12Z)/20:4(5Z,8Z,11Z,14Z)/22:5(4Z,7Z,10Z,13Z,16Z)/18:2(9Z,12Z)); Coenzyme A; Cytidine monophosphate; Cytidine triphosphate; Dihydroxyacetone phosphate; Glycerol 3-phosphate; Hydrogen Ion; LPA(18:2(9Z,12Z)/0:0); Linoleoyl-CoA; NAD; NADH; PA(18:2(9Z,12Z)/20:4(5Z,8Z,11Z,14Z)); PG(18:2(9Z,12Z)/20:4(5Z,8Z,11Z,14Z)); PGP(18:2(9Z,12Z)/20:4(5Z,8Z,11Z,14Z)); Phosphate; Pyrophosphate; Water

Reactions and transport
1. NADH + Dihydroxyacetone phosphate + Hydrogen Ion => NAD + Glycerol 3-phosphate; catalyst: Glycerol-3-phosphate dehydrogenase [NAD(+)], cytoplasmic (Gpd1l)
2. Linoleoyl-CoA + Glycerol 3-phosphate => Coenzyme A + LPA(18:2(9Z,12Z)/0:0); catalyst: Glycerol-3-phosphate acyltransferase 2, mitochondrial (Gpat2)
3. Arachidonyl-CoA + LPA(18:2(9Z,12Z)/0:0) => Coenzyme A + PA(18:2(9Z,12Z)/20:4(5Z,8Z,11Z,14Z)); catalyst: 1-acylglycerol-3-phosphate O-acyltransferase 1
4. Transport: PA(18:2(9Z,12Z)/20:4(5Z,8Z,11Z,14Z)) [Mitochondrial Outer Membrane] => PA(18:2(9Z,12Z)/20:4(5Z,8Z,11Z,14Z)) [Mitochondrial Inner Membrane]
5. Cytidine triphosphate + PA(18:2(9Z,12Z)/20:4(5Z,8Z,11Z,14Z)) => CDP-DG(18:2(9Z,12Z)/20:4(5Z,8Z,11Z,14Z)) + Pyrophosphate; catalyst: Phosphatidate cytidylyltransferase (Cds2); EC 2.7.7.41
6. CDP-DG(18:2(9Z,12Z)/20:4(5Z,8Z,11Z,14Z)) + Glycerol 3-phosphate => Cytidine monophosphate + PGP(18:2(9Z,12Z)/20:4(5Z,8Z,11Z,14Z)); catalyst: CDP-diacylglycerol--glycerol-3-phosphate 3-phosphatidyltransferase (Pgs1); EC 2.7.8.5
7. Water + PGP(18:2(9Z,12Z)/20:4(5Z,8Z,11Z,14Z)) => PG(18:2(9Z,12Z)/20:4(5Z,8Z,11Z,14Z)) + Phosphate; catalyst: Phosphatidylglycerophosphatase and protein-tyrosine phosphatase 1 (Ptpmt1)
8. PG(18:2(9Z,12Z)/20:4(5Z,8Z,11Z,14Z)) + CDP-DG(22:5(4Z,7Z,10Z,13Z,16Z)/18:2(9Z,12Z)) => CL(18:2(9Z,12Z)/20:4(5Z,8Z,11Z,14Z)/22:5(4Z,7Z,10Z,13Z,16Z)/18:2(9Z,12Z)) + Cytidine monophosphate; catalyst: Cardiolipin synthase (CMP-forming) (Crls1)

Linked pathways
Glycolysis via Dihydroxyacetone phosphate